A KEGG organism pathway
Organism: Salicibibacter halophilus (Prokaryotes > Bacteria > Bacilli > Salicibibacter) (part 4 of 7)
The steps and any description are KEGG's general ones. This genome's genes are matched to them by orthology.

## Reaction sequence 50 (genes listed for only part of it)
Step 2: 4-Methyl-2-oxopentanoate + Enzyme N6-(lipoyl)lysine => [Dihydrolipoyllysine-residue (2-methylpropanoyl)transferase] S-(3-methylbutanoyl)dihydrolipoyllysine. 4-Methyl-2-oxopentanoate + Thiamin diphosphate <=> 3-Methyl-1-hydroxybutyl-ThPP + CO2 (R07601, EC 1.2.4.4). Catalysed by 2-oxoisovalerate dehydrogenase E1 component subunit alpha: EPH95_00755; 2-oxoisovalerate dehydrogenase E1 component subunit beta: EPH95_00760. Then: 3-Methyl-1-hydroxybutyl-ThPP + Enzyme N6-(lipoyl)lysine <=> [Dihydrolipoyllysine-residue (2-methylpropanoyl)transferase] S-(3-methylbutanoyl)dihydrolipoyllysine + Thiamin diphosphate (R07602, EC 1.2.4.4). Catalysed by 2-oxoisovalerate dehydrogenase E1 component subunit alpha: EPH95_00755; 2-oxoisovalerate dehydrogenase E1 component subunit beta: EPH95_00760.
Step 3: [Dihydrolipoyllysine-residue (2-methylpropanoyl)transferase] S-(3-methylbutanoyl)dihydrolipoyllysine <=> 3-Methylbutanoyl-CoA + Enzyme N6-(dihydrolipoyl)lysine. 3-Methylbutanoyl-CoA + Enzyme N6-(dihydrolipoyl)lysine <=> CoA + [Dihydrolipoyllysine-residue (2-methylpropanoyl)transferase] S-(3-methylbutanoyl)dihydrolipoyllysine (R04097, EC 2.3.1.168). Catalysed by 2-oxoisovalerate dehydrogenase E2 component (dihydrolipoyl transacylase): EPH95_00765.
Step 4: Enzyme N6-(dihydrolipoyl)lysine <=> Enzyme N6-(lipoyl)lysine. Reaction R07618 (lpdA), as in step 6 of reaction sequence 41.
Step 5: From the product of step 3: 3-Methylbutanoyl-CoA <=> 3-Methylcrotonyl-CoA. 3-Methylbutanoyl-CoA + FAD <=> 3-Methylcrotonyl-CoA + FADH2 (R04095, EC 1.3.8.7). Catalysed by acyl-CoA dehydrogenase: EPH95_03500, EPH95_03520, EPH95_04220, EPH95_04320, EPH95_04330, EPH95_04430, EPH95_04475, EPH95_13365, EPH95_16460.
Step 6: 3-Methylcrotonyl-CoA <=> 3-Methylglutaconyl-CoA. Reaction R04138. No gene is listed for this step.
Step 7: 3-Methylglutaconyl-CoA <=> (S)-3-Hydroxy-3-methylglutaryl-CoA. Reaction R02085. No gene is listed for this step.
Step 8: (S)-3-Hydroxy-3-methylglutaryl-CoA <=> Acetoacetate. (S)-3-Hydroxy-3-methylglutaryl-CoA <=> Acetyl-CoA + Acetoacetate (R01360, EC 4.1.3.4). Catalysed by hydroxymethylglutaryl-CoA lyase: EPH95_11940, EPH95_12625.

## Reaction sequence 51
Step 1: Chorismate <=> Anthranilate. Chorismate + Ammonia <=> Anthranilate + Pyruvate + H2O (R00985, EC 4.1.3.27). Catalysed by anthranilate synthase component I: EPH95_01215. Alternatively: Chorismate + L-Glutamine <=> Anthranilate + Pyruvate + L-Glutamate (R00986, EC 4.1.3.27). Catalysed by anthranilate synthase component I: EPH95_01215.
Step 2: Anthranilate <=> N-(5-Phospho-D-ribosyl)anthranilate. N-(5-Phospho-D-ribosyl)anthranilate + Diphosphate <=> Anthranilate + 5-Phospho-alpha-D-ribose 1-diphosphate (R01073, EC 2.4.2.18). Catalysed by anthranilate phosphoribosyltransferase: trpD (EPH95_01220).
Step 3: N-(5-Phospho-D-ribosyl)anthranilate <=> 1-(2-Carboxyphenylamino)-1-deoxy-D-ribulose 5-phosphate (R03509, EC 5.3.1.24). Catalysed by phosphoribosylanthranilate isomerase: EPH95_01230.
Step 4: 1-(2-Carboxyphenylamino)-1-deoxy-D-ribulose 5-phosphate <=> Indoleglycerol phosphate. 1-(2-Carboxyphenylamino)-1-deoxy-D-ribulose 5-phosphate <=> Indoleglycerol phosphate + CO2 + H2O (R03508, EC 4.1.1.48). Catalysed by indole-3-glycerol phosphate synthase: trpC (EPH95_01225).
Step 5: Indoleglycerol phosphate <=> L-Tryptophan. L-Serine + Indoleglycerol phosphate <=> L-Tryptophan + D-Glyceraldehyde 3-phosphate + H2O (R02722, EC 4.2.1.20). Catalysed by tryptophan synthase alpha chain: EPH95_01240; tryptophan synthase beta chain: trpB (EPH95_01235).

## Reaction sequence 52 (genes listed for only part of it)
Step 1: L-Glutamate <=> N-Acetyl-L-glutamate. Reaction R00259. No gene is listed for this step.
Step 2: N-Acetyl-L-glutamate <=> N-Acetyl-L-glutamate 5-phosphate. ATP + N-Acetyl-L-glutamate <=> ADP + N-Acetyl-L-glutamate 5-phosphate (R02649, EC 2.7.2.8). Catalysed by acetylglutamate kinase: argB (EPH95_06935).
Step 3: N-Acetyl-L-glutamate 5-phosphate <=> N-Acetyl-L-glutamate 5-semialdehyde. N-Acetyl-L-glutamate 5-semialdehyde + Orthophosphate + NADP+ <=> N-Acetyl-L-glutamate 5-phosphate + NADPH + H+ (R03443, EC 1.2.1.38). Catalysed by N-acetyl-gamma-glutamyl-phosphate reductase: EPH95_06945.
Step 4: N-Acetyl-L-glutamate 5-semialdehyde <=> N-Acetylornithine. N-Acetylornithine + 2-Oxoglutarate <=> N-Acetyl-L-glutamate 5-semialdehyde + L-Glutamate (R02283, EC 2.6.1.11). Catalysed by acetylornithine/N-succinyldiaminopimelate aminotransferase: EPH95_06930.
Step 5: N-Acetylornithine + Carbamoyl phosphate <=> N-Acetyl-L-citrulline. Reaction R07245. No gene is listed for this step.
Step 6: N-Acetyl-L-citrulline <=> L-Citrulline. N-Acetyl-L-citrulline + H2O <=> Acetate + L-Citrulline (R09107, EC 3.5.1.16). Catalysed by acetylornithine deacetylase: EPH95_09180.
Step 7: L-Citrulline + L-Aspartate <=> N-(L-Arginino)succinate. Reaction R01954 (EPH95_08210), as in step 2 of reaction sequence 37.
Step 8: N-(L-Arginino)succinate <=> L-Arginine + Fumarate. Reaction R01086 (argH), as in step 3 of reaction sequence 37.

## Reaction sequence 53 (genes listed for only part of it)
Step 1: L-Tryptophan <=> L-Formylkynurenine. L-Tryptophan + Oxygen <=> L-Formylkynurenine (R00678, EC 1.13.11.11). Catalysed by tryptophan 2,3-dioxygenase: kynA (EPH95_09860).
Step 2: L-Formylkynurenine <=> L-Kynurenine. L-Formylkynurenine + H2O <=> Formate + L-Kynurenine (R01959, EC 3.5.1.9). Catalysed by arylformamidase: EPH95_05315, kynB (EPH95_09855).
Step 3: L-Kynurenine <=> 3-Hydroxy-L-kynurenine. Reaction R01960. No gene is listed for this step.
Step 4: 3-Hydroxy-L-kynurenine <=> 3-Hydroxyanthranilate. 3-Hydroxy-L-kynurenine + H2O <=> 3-Hydroxyanthranilate + L-Alanine (R02668, EC 3.7.1.3). Catalysed by kynureninase: kynU (EPH95_09850).
Step 5: 3-Hydroxyanthranilate <=> 2-Amino-3-carboxymuconate semialdehyde. Reaction R02665. No gene is listed for this step.
Step 6: 2-Amino-3-carboxymuconate semialdehyde <=> 2-Aminomuconate semialdehyde. 2-Amino-3-carboxymuconate semialdehyde <=> 2-Aminomuconate semialdehyde + CO2 (R04323, EC 4.1.1.45). Catalysed by aminocarboxymuconate-semialdehyde decarboxylase: EPH95_15080.
Step 7: 2-Aminomuconate semialdehyde <=> 2-Aminomuconate. 2-Aminomuconate semialdehyde + NAD+ + H2O <=> 2-Aminomuconate + H+ + NADH (R03889, EC 1.2.1.32). Catalysed by aminomuconate-semialdehyde/2-hydroxymuconate-6-semialdehyde dehydrogenase: EPH95_15025.

## Reaction sequence 54 (genes listed for only part of it)
Step 1: D-Gluconic acid <=> 2-Dehydro-3-deoxy-D-gluconate. Reaction R01538. No gene is listed for this step.
Step 2: 2-Dehydro-3-deoxy-D-gluconate <=> 2-Dehydro-3-deoxy-6-phospho-D-gluconate. ATP + 2-Dehydro-3-deoxy-D-gluconate <=> ADP + 2-Dehydro-3-deoxy-6-phospho-D-gluconate (R01541, EC 2.7.1.45). Catalysed by 2-dehydro-3-deoxygluconokinase: EPH95_09805, EPH95_16405.
Step 3: 2-Dehydro-3-deoxy-6-phospho-D-gluconate <=> D-Glyceraldehyde 3-phosphate + Pyruvate (R05605, EC 4.1.2.14). Catalysed by 2-dehydro-3-deoxyphosphogluconate aldolase / (4S)-4-hydroxy-2-oxoglutarate aldolase: EPH95_09800.
Step 4: D-Glyceraldehyde 3-phosphate <=> 3-Phospho-D-glyceroyl phosphate. Reaction R01061 (gap, EPH95_07985), as in step 5 of reaction sequence 9. Alternatively: Reaction R01063 (EPH95_07985), as in step 5 of reaction sequence 9.
Step 5: 3-Phospho-D-glyceroyl phosphate <=> 3-Phospho-D-glycerate. Reaction R01512 (EPH95_12435), as in step 4 of reaction sequence 9.

## Reaction sequence 55 (genes listed for only part of it)
Step 1: L-Tryptophan <=> L-Formylkynurenine. Reaction R00678 (kynA), as in step 1 of reaction sequence 53.
Step 2: L-Formylkynurenine <=> L-Kynurenine. Reaction R01959 (EPH95_05315, kynB), as in step 2 of reaction sequence 53.
Step 3: L-Kynurenine <=> 3-Hydroxy-L-kynurenine. Reaction R01960. No gene is listed for this step.
Step 4: 3-Hydroxy-L-kynurenine <=> 3-Hydroxyanthranilate. Reaction R02668 (kynU), as in step 4 of reaction sequence 53.
Step 5: 3-Hydroxyanthranilate <=> 2-Amino-3-carboxymuconate semialdehyde. Reaction R02665. No gene is listed for this step.
Step 6: 2-Amino-3-carboxymuconate semialdehyde <=> Quinolinate. Quinolinate + H2O <=> 2-Amino-3-carboxymuconate semialdehyde (R04293). Non-enzymatic.
Step 7: Quinolinate <=> Nicotinate D-ribonucleotide. Nicotinate D-ribonucleotide + Diphosphate + CO2 <=> Quinolinate + 5-Phospho-alpha-D-ribose 1-diphosphate (R03348, EC 2.4.2.19). Catalysed by nicotinate-nucleotide pyrophosphorylase (carboxylating): nadC (EPH95_13815).
Step 8: Nicotinate D-ribonucleotide <=> Deamino-NAD+. Reaction R03005. No gene is listed for this step.
Step 9: Deamino-NAD+ <=> NAD+. ATP + Deamino-NAD+ + Ammonia <=> AMP + Diphosphate + NAD+ (R00189, EC 6.3.1.5). Catalysed by NAD+ synthase: EPH95_02130.

## Reaction sequence 56 (genes listed for only part of it)
Step 1: Chorismate <=> 3-[(1-Carboxyvinyl)oxy]benzoate. Chorismate <=> 3-[(1-Carboxyvinyl)oxy]benzoate + H2O (R10666, EC 4.2.1.151). Catalysed by chorismate dehydratase: EPH95_01180.
Step 2: 3-[(1-Carboxyvinyl)oxy]benzoate <=> 6-Amino-6-deoxyfutalosine. S-Adenosyl-L-methionine + 3-[(1-Carboxyvinyl)oxy]benzoate + H2O <=> 6-Amino-6-deoxyfutalosine + L-Methionine + HCO3- (R10667, EC 2.5.1.120). Catalysed by aminodeoxyfutalosine synthase: mqnE (EPH95_08990).
Step 3: 6-Amino-6-deoxyfutalosine <=> Futalosine. Reaction R10695. No gene is listed for this step.
Step 4: Futalosine <=> Dehypoxanthine futalosine. Futalosine + H2O <=> Dehypoxanthine futalosine + Hypoxanthine (R08587, EC 3.2.2.26). Catalysed by futalosine hydrolase: EPH95_15390.
Step 5: Dehypoxanthine futalosine <=> Cyclic dehypoxanthine futalosine. Dehypoxanthine futalosine + S-Adenosyl-L-methionine <=> Cyclic dehypoxanthine futalosine + 5'-Deoxyadenosine + L-Methionine (R08588, EC 1.21.98.1). Catalysed by cyclic dehypoxanthinyl futalosine synthase: mqnC (EPH95_07965).
Step 6: Cyclic dehypoxanthine futalosine <=> 1,4-Dihydroxy-6-naphthoate. Cyclic dehypoxanthine futalosine <=> 1,4-Dihydroxy-6-naphthoate + Glycerone (R08589, EC 4.1.99.29). Catalysed by 5,8-dihydroxy-2-naphthoate synthase: EPH95_15395.

## Reaction sequence 57 (genes listed for only part of it)
Step 1: D-Glucuronate <=> D-Fructuronate (R01482, EC 5.3.1.12). Catalysed by glucuronate isomerase: uxaC (EPH95_18300).
Step 2: D-Fructuronate <=> D-Mannonate. Reaction R02454. No gene is listed for this step.
Step 3: D-Mannonate <=> 2-Dehydro-3-deoxy-D-gluconate. D-Mannonate <=> 2-Dehydro-3-deoxy-D-gluconate + H2O (R05606, EC 4.2.1.8). Catalysed by mannonate dehydratase: uxuA (EPH95_13675), uxuA (EPH95_18305).
Step 4: 2-Dehydro-3-deoxy-D-gluconate <=> 2-Dehydro-3-deoxy-6-phospho-D-gluconate. Reaction R01541 (EPH95_09805, EPH95_16405), as in step 2 of reaction sequence 54.
Step 5: 2-Dehydro-3-deoxy-6-phospho-D-gluconate <=> Pyruvate + D-Glyceraldehyde 3-phosphate. Reaction R05605 (EPH95_09800), as in step 3 of reaction sequence 54.

## Reaction sequence 58 (genes listed for only part of it)
Step 1: L-Aspartate <=> Iminoaspartate. L-Aspartate + Oxygen <=> Iminoaspartate + Hydrogen peroxide (R00481, EC 1.4.3.16). Catalysed by L-aspartate oxidase: nadB (EPH95_13810).
Step 2: Iminoaspartate <=> Quinolinate. Quinolinate + 2 H2O + Orthophosphate <=> Iminoaspartate + Glycerone phosphate (R04292, EC 2.5.1.72). Catalysed by quinolinate synthase: nadA (EPH95_13820).
Step 3: Quinolinate <=> Nicotinate D-ribonucleotide. Reaction R03348 (nadC), as in step 7 of reaction sequence 55.
Step 4: Nicotinate D-ribonucleotide <=> Deamino-NAD+. Reaction R03005. No gene is listed for this step.
Step 5: Deamino-NAD+ <=> NAD+. Reaction R00189 (EPH95_02130), as in step 9 of reaction sequence 55.

## Reaction sequence 59
Step 1: Sulfate <=> Adenylyl sulfate. ATP + Sulfate <=> Diphosphate + Adenylyl sulfate (R00529, EC 2.7.7.4). Catalysed by sulfate adenylyltransferase: sat (EPH95_05760).
Step 2: Adenylyl sulfate <=> 3'-Phosphoadenylyl sulfate. ATP + Adenylyl sulfate <=> ADP + 3'-Phosphoadenylyl sulfate (R00509, EC 2.7.1.25). Catalysed by adenylylsulfate kinase: cysC (EPH95_05755).
Step 3: 3'-Phosphoadenylyl sulfate <=> Sulfite. Thioredoxin + 3'-Phosphoadenylyl sulfate <=> Thioredoxin disulfide + Sulfite + Adenosine 3',5'-bisphosphate (R02021, EC 1.8.4.8). Catalysed by phosphoadenosine phosphosulfate reductase: EPH95_05765.
Step 4: Sulfite <=> Hydrogen sulfide. Hydrogen sulfide + 3 NADP+ + 3 H2O <=> Sulfite + 3 NADPH + 3 H+ (R00858, EC 1.8.1.2). Catalysed by sulfite reductase (NADPH) hemoprotein beta-component: cysI (EPH95_12600).

## Reaction sequence 60
Step 1: Glycine + Lipoylprotein <=> [Protein]-S8-aminomethyldihydrolipoyllysine + CO2 (R03425, EC 1.4.4.2). Catalysed by glycine cleavage system P protein (glycine dehydrogenase) subunit 1: EPH95_00545.
Step 2: [Protein]-S8-aminomethyldihydrolipoyllysine + Tetrahydrofolate <=> Dihydrolipoylprotein + 5,10-Methylenetetrahydrofolate + Ammonia (R04125, EC 2.1.2.10). Catalysed by glycine cleavage system T protein (aminomethyltransferase): gcvT (EPH95_00540).
Step 3: Dihydrolipoylprotein <=> Lipoylprotein. Dihydrolipoylprotein + NAD+ <=> Lipoylprotein + NADH + H+ (R03815, EC 1.8.1.4). Catalysed by dihydrolipoyl dehydrogenase: lpdA.
Step 4: From the substrate of step 2: Glycine + Tetrahydrofolate <=> Ammonia + 5,10-Methylenetetrahydrofolate. Glycine + Tetrahydrofolate + NAD+ <=> 5,10-Methylenetetrahydrofolate + Ammonia + CO2 + NADH + H+ (R01221, EC 1.4.1.27). Catalysed by glycine cleavage system P protein (glycine dehydrogenase) subunit 1: EPH95_00545; dihydrolipoyl dehydrogenase: lpdA; glycine cleavage system T protein (aminomethyltransferase): gcvT; glycine cleavage system H protein: gcvH (EPH95_07840), gcvH (EPH95_09305).

## Reaction sequence 61 (genes listed for only part of it)
Step 1: GTP <=> (8S)-3',8-Cyclo-7,8-dihydroguanosine 5'-triphosphate. GTP + S-Adenosyl-L-methionine + Reduced acceptor <=> (8S)-3',8-Cyclo-7,8-dihydroguanosine 5'-triphosphate + 5'-Deoxyadenosine + L-Methionine + Acceptor (R09394, EC 4.1.99.22). Catalysed by GTP 3',8-cyclase: moaA (EPH95_13990).
Step 2: (8S)-3',8-Cyclo-7,8-dihydroguanosine 5'-triphosphate <=> Precursor Z. (8S)-3',8-Cyclo-7,8-dihydroguanosine 5'-triphosphate + H2O <=> Precursor Z + Diphosphate (R11372, EC 4.6.1.17). Catalysed by cyclic pyranopterin monophosphate synthase: moaC (EPH95_13975).
Step 3: Precursor Z <=> Molybdopterin. Precursor Z + 2 Thiocarboxy-[sulfur-carrier protein] <=> Molybdopterin + 2 Sulfur-carrier protein (R09395, EC 2.8.1.12). Catalysed by molybdopterin synthase catalytic subunit: EPH95_14010.
Step 4: Molybdopterin <=> Adenylated molybdopterin. ATP + Molybdopterin <=> Diphosphate + Adenylated molybdopterin (R09726, EC 2.7.7.75). Catalysed by molybdopterin adenylyltransferase: EPH95_13985.
Step 5: Adenylated molybdopterin <=> Molybdoenzyme molybdenum cofactor. Reaction R09735. No gene is listed for this step.

## Reaction sequence 62 (genes listed for only part of it)
Step 1: AMP <=> IMP. Reaction R00181. No gene is listed for this step.
Step 2: IMP <=> Inosine. IMP + H2O <=> Inosine + Orthophosphate (R01126, EC 3.1.3.5). Catalysed by 2',3'-cyclic-nucleotide 2'-phosphodiesterase / 3'-nucleotidase / 5'-nucleotidase: EPH95_03855.
Step 3: From the substrate of step 1: AMP <=> Adenosine. AMP + H2O <=> Adenosine + Orthophosphate (R00183, EC 3.1.3.5). Catalysed by 2',3'-cyclic-nucleotide 2'-phosphodiesterase / 3'-nucleotidase / 5'-nucleotidase: EPH95_03855.
Step 4: Adenosine <=> Inosine. Adenosine + H2O <=> Inosine + Ammonia (R01560, EC 3.5.4.4). Catalysed by purine-nucleoside/S-methyl-5'-thioadenosine phosphorylase / adenosine deaminase: pgeF (EPH95_04885).
Step 5: Inosine <=> Hypoxanthine. Inosine + Orthophosphate <=> Hypoxanthine + alpha-D-Ribose 1-phosphate (R01863, EC 2.4.2.1). Catalysed by purine-nucleoside phosphorylase: EPH95_00860, EPH95_00865; purine-nucleoside/S-methyl-5'-thioadenosine phosphorylase / adenosine deaminase: pgeF.
Step 6: Hypoxanthine <=> Xanthine. Reaction R01768 or R01769. No gene is listed for this step.
Step 7: Xanthine <=> Urate. Reaction R02103 or R02107. No gene is listed for this step.

## Reaction sequence 63 (genes listed for only part of it)
Step 1: trans,trans-Farnesyl diphosphate <=> Presqualene diphosphate. 2 trans,trans-Farnesyl diphosphate <=> Diphosphate + Presqualene diphosphate (R00702, EC 2.5.1.96). Catalysed by 4,4'-diapophytoene synthase: EPH95_02290.
Step 2: Presqualene diphosphate <=> 4,4'-Diapophytoene. Presqualene diphosphate <=> 4,4'-Diapophytoene + Diphosphate (R09793, EC 2.5.1.96). Catalysed by 4,4'-diapophytoene synthase: EPH95_02290.
Step 3: 4,4'-Diapophytoene <=> 4,4'-Diaponeurosporene. Reaction R07653. No gene is listed for this step.
Step 4: 4,4'-Diaponeurosporene <=> 4,4'-Diaponeurosporen-4-al. Reaction R09727. No gene is listed for this step.
Step 5: 4,4'-Diaponeurosporen-4-al <=> 4,4'-Diaponeurosporenic acid. Reaction R09728. No gene is listed for this step.
Step 6: 4,4'-Diaponeurosporenic acid <=> Glucosyl-4,4'-diaponeurosporenoate (R07655, EC 2.4.1.-). Catalysed by 4,4'-diaponeurosporenoate glycosyltransferase: EPH95_02280.
Step 7: Glucosyl-4,4'-diaponeurosporenoate <=> Staphyloxanthin (R07656, EC 2.3.1.-). Catalysed by glycosyl-4,4'-diaponeurosporenoate acyltransferase: EPH95_02275.

## Reaction sequence 64
Step 1: Chorismate <=> Prephenate (R01715, EC 5.4.99.5). Catalysed by chorismate mutase: aroH (EPH95_01210); chorismate mutase: EPH95_17915; 3-deoxy-7-phosphoheptulonate synthase / chorismate mutase: aroF.
Step 2: Prephenate <=> Phenylpyruvate. Prephenate <=> Phenylpyruvate + H2O + CO2 (R01373, EC 4.2.1.51). Catalysed by prephenate dehydratase: pheA (EPH95_17920).
Step 3: Phenylpyruvate <=> L-Phenylalanine. L-Phenylalanine + 2-Oxoglutarate <=> Phenylpyruvate + L-Glutamate (R00694, EC 2.6.1.1, 2.6.1.9). Catalysed by aspartate aminotransferase: EPH95_01355; histidinol-phosphate aminotransferase: EPH95_01245.

## Reaction sequence 65
Step 1: Chorismate <=> Prephenate. Reaction R01715 (aroH, EPH95_17915, aroF), as in step 1 of reaction sequence 64.
Step 2: Prephenate <=> 3-(4-Hydroxyphenyl)pyruvate. Prephenate + NAD+ <=> 3-(4-Hydroxyphenyl)pyruvate + CO2 + NADH + H+ (R01728, EC 1.3.1.12). Catalysed by prephenate dehydrogenase: EPH95_01250.
Step 3: 3-(4-Hydroxyphenyl)pyruvate <=> L-Tyrosine. L-Tyrosine + 2-Oxoglutarate <=> 3-(4-Hydroxyphenyl)pyruvate + L-Glutamate (R00734, EC 2.6.1.1, 2.6.1.9). Catalysed by aspartate aminotransferase: EPH95_01355; histidinol-phosphate aminotransferase: EPH95_01245.

## Reaction sequence 66 (genes listed for only part of it)
Step 1: L-Glutamate <=> 4-Aminobutanoate. Reaction R00261. No gene is listed for this step.
Step 2: 4-Aminobutanoate <=> Succinate semialdehyde. 4-Aminobutanoate + 2-Oxoglutarate <=> Succinate semialdehyde + L-Glutamate (R01648, EC 2.6.1.19). Catalysed by 4-aminobutyrate aminotransferase / (S)-3-amino-2-methylpropionate transaminase / 5-aminovalerate transaminase: EPH95_18390.
Step 3: Succinate semialdehyde <=> Succinate. Succinate semialdehyde + NAD+ + H2O <=> Succinate + NADH + H+ (R00713, EC 1.2.1.16). Catalysed by succinate-semialdehyde dehydrogenase / glutarate-semialdehyde dehydrogenase: EPH95_11220, EPH95_18395. Alternatively: Succinate semialdehyde + NADP+ + H2O <=> Succinate + NADPH + H+ (R00714, EC 1.2.1.16, 1.2.1.79). Catalysed by succinate-semialdehyde dehydrogenase / glutarate-semialdehyde dehydrogenase: EPH95_11220, EPH95_18395.

## Reaction sequence 67
Step 1: Dimethylallyl diphosphate + Isopentenyl diphosphate <=> Geranyl diphosphate. Dimethylallyl diphosphate + Isopentenyl diphosphate <=> Diphosphate + Geranyl diphosphate (R01658, EC 2.5.1.1). Catalysed by geranylgeranyl diphosphate synthase, type II: EPH95_00695.
Step 2: Geranyl diphosphate + Isopentenyl diphosphate <=> trans,trans-Farnesyl diphosphate. Geranyl diphosphate + Isopentenyl diphosphate <=> Diphosphate + trans,trans-Farnesyl diphosphate (R02003, EC 2.5.1.10). Catalysed by geranylgeranyl diphosphate synthase, type II: EPH95_00695.
Step 3: trans,trans-Farnesyl diphosphate + Isopentenyl diphosphate <=> Geranylgeranyl diphosphate. trans,trans-Farnesyl diphosphate + Isopentenyl diphosphate <=> Diphosphate + Geranylgeranyl diphosphate (R02061, EC 2.5.1.29). Catalysed by geranylgeranyl diphosphate synthase, type II: EPH95_00695.

## Reaction sequence 68 (genes listed for only part of it)
Step 1: Pyruvate <=> (R)-2-Methylmalate. Reaction R07399. No gene is listed for this step.
Step 2: (R)-2-Methylmalate <=> 2-Methylmaleate. (R)-2-Methylmalate <=> 2-Methylmaleate + H2O (R03896, EC 4.2.1.35). Catalysed by 3-isopropylmalate/(R)-2-methylmalate dehydratase large subunit: leuC; 3-isopropylmalate/(R)-2-methylmalate dehydratase small subunit: leuD.
Step 3: 2-Methylmaleate <=> D-erythro-3-Methylmalate. 2-Methylmaleate + H2O <=> D-erythro-3-Methylmalate (R03898, EC 4.2.1.35). Catalysed by 3-isopropylmalate/(R)-2-methylmalate dehydratase large subunit: leuC; 3-isopropylmalate/(R)-2-methylmalate dehydratase small subunit: leuD.
Step 4: D-erythro-3-Methylmalate <=> 2-Oxobutanoate. 2-Oxobutanoate + CO2 + NADH + H+ <=> D-erythro-3-Methylmalate + NAD+ (R00994, EC 1.1.1.85). Catalysed by 3-isopropylmalate dehydrogenase: leuB.

## Reaction sequence 69 (genes listed for only part of it)
Step 1: L-Methionine <=> S-Adenosyl-L-methionine. Orthophosphate + Diphosphate + S-Adenosyl-L-methionine <=> ATP + L-Methionine + H2O (R00177, EC 2.5.1.6). Catalysed by S-adenosylmethionine synthetase: EPH95_08705.
Step 2: S-Adenosyl-L-methionine <=> S-Adenosyl-L-homocysteine. Reaction R10404. No gene is listed for this step.
Step 3: S-Adenosyl-L-homocysteine <=> S-Ribosyl-L-homocysteine. S-Adenosyl-L-homocysteine + H2O <=> S-Ribosyl-L-homocysteine + Adenine (R00194, EC 3.2.2.9). Catalysed by adenosylhomocysteine nucleosidase: mtnN (EPH95_18160).
Step 4: S-Ribosyl-L-homocysteine <=> L-Homocysteine. S-Ribosyl-L-homocysteine <=> (S)-4,5-Dihydroxypentane-2,3-dione + L-Homocysteine (R01291, EC 4.4.1.21). Catalysed by S-ribosylhomocysteine lyase: EPH95_08935.
Step 5: L-Homocysteine <=> L-Cystathionine. Reaction R10305. No gene is listed for this step.
Step 6: L-Cystathionine <=> L-Cysteine. Reaction R01001. No gene is listed for this step.

## Reaction sequence 70 (genes listed for only part of it)
Step 1: Betaine <=> N,N-Dimethylglycine. Reaction R13016. No gene is listed for this step.
Step 2: N,N-Dimethylglycine <=> Sarcosine. Reaction R01564 or R01565 or R13028. No gene is listed for this step.
Step 3: Sarcosine <=> Glycine. Sarcosine + H2O + Oxygen <=> Glycine + Formaldehyde + Hydrogen peroxide (R00610, EC 1.5.3.1). Catalysed by sarcosine oxidase: EPH95_07880.
Step 4: Glycine <=> L-Serine. Reaction R00945 (EPH95_11715), as in step 1 of reaction sequence 29.
Step 5: L-Serine <=> Pyruvate. L-Serine <=> Pyruvate + Ammonia (R00220, EC 4.3.1.19). Catalysed by threonine dehydratase: ilvA (EPH95_01420), eutB (EPH95_09820).

## Reaction sequence 71 (genes listed for only part of it)
Step 1: GMP <=> Guanosine. GMP + H2O <=> Guanosine + Orthophosphate (R01227, EC 3.1.3.5). Catalysed by 2',3'-cyclic-nucleotide 2'-phosphodiesterase / 3'-nucleotidase / 5'-nucleotidase: EPH95_03855.
Step 2: Guanosine <=> Guanine. Guanosine + Orthophosphate <=> Guanine + alpha-D-Ribose 1-phosphate (R02147, EC 2.4.2.1). Catalysed by purine-nucleoside phosphorylase: EPH95_00860, EPH95_00865; purine-nucleoside/S-methyl-5'-thioadenosine phosphorylase / adenosine deaminase: pgeF.
Step 3: Guanine <=> Xanthine. Guanine + H2O <=> Xanthine + Ammonia (R01676, EC 3.5.4.3). Catalysed by guanine deaminase: EPH95_08320.
Step 4: Xanthine <=> Urate. Reaction R02103 or R02107. No gene is listed for this step.

## Reaction sequence 72 (genes listed for only part of it)
Step 1: 3-Phospho-D-glycerate <=> 3-Phosphonooxypyruvate. Reaction R01513. No gene is listed for this step.
Step 2: 3-Phosphonooxypyruvate <=> O-Phospho-L-serine. O-Phospho-L-serine + 2-Oxoglutarate <=> 3-Phosphonooxypyruvate + L-Glutamate (R04173, EC 2.6.1.52). Catalysed by phosphoserine aminotransferase: serC (EPH95_17840).
Step 3: O-Phospho-L-serine <=> L-Serine. O-Phospho-L-serine + H2O <=> L-Serine + Orthophosphate (R00582, EC 3.1.3.3). Catalysed by phosphoserine phosphatase: EPH95_01585.

## Further reactions
  (S)-Methylmalonyl-CoA <=> (R)-Methylmalonyl-CoA. (R)-Methylmalonyl-CoA <=> (S)-Methylmalonyl-CoA (R02765, EC 5.1.99.1). Catalysed by methylmalonyl-CoA/ethylmalonyl-CoA epimerase: mce (EPH95_00795).
  3-Oxo-OPC8-CoA <=> OPC6-CoA. OPC6-CoA + Acetyl-CoA <=> CoA + 3-Oxo-OPC8-CoA (R07891, EC 2.3.1.16). Catalysed by acetyl-CoA acyltransferase: EPH95_09325, EPH95_13380, EPH95_16450.
  3-Oxo-OPC6-CoA <=> OPC4-CoA. OPC4-CoA + Acetyl-CoA <=> CoA + 3-Oxo-OPC6-CoA (R07895, EC 2.3.1.16). Catalysed by acetyl-CoA acyltransferase: EPH95_09325, EPH95_13380, EPH95_16450.
  3-Oxo-OPC4-CoA <=> (+)-7-Isojasmonic acid CoA. (+)-7-Isojasmonic acid CoA + Acetyl-CoA <=> CoA + 3-Oxo-OPC4-CoA (R07899, EC 2.3.1.16). Catalysed by acetyl-CoA acyltransferase: EPH95_09325, EPH95_13380, EPH95_16450.
  Pyruvate <=> Oxaloacetate. ATP + Pyruvate + HCO3- <=> ADP + Orthophosphate + Oxaloacetate (R00344, EC 6.4.1.1). Catalysed by pyruvate carboxylase: pyc (EPH95_05130).
  (2S)-Ethylmalonyl-CoA <=> (2R)-Ethylmalonyl-CoA (R09979, EC 5.1.99.1). Catalysed by methylmalonyl-CoA/ethylmalonyl-CoA epimerase: mce.
  2-Oxoglutarate <=> L-Glutamate. L-Glutamate + NADP+ + H2O <=> 2-Oxoglutarate + Ammonia + NADPH + H+ (R00248, EC 1.4.1.13, 1.4.1.3, 1.4.1.4). Catalysed by glutamate dehydrogenase (NAD(P)+): EPH95_17420; glutamate dehydrogenase (NADP+): EPH95_07585; glutamate synthase (NADPH) large chain: gltB (EPH95_01480).
  D-Erythrose 4-phosphate + Glycerone phosphate <=> Sedoheptulose 1,7-bisphosphate. Sedoheptulose 1,7-bisphosphate <=> Glycerone phosphate + D-Erythrose 4-phosphate (R01829, EC 4.1.2.13). Catalysed by fructose-bisphosphate aldolase, class I: EPH95_03635.
  5'-Methylthioadenosine <=> 5-Methylthio-D-ribose. 5'-Methylthioadenosine + H2O <=> Adenine + 5-Methylthio-D-ribose (R01401, EC 3.2.2.9). Catalysed by adenosylhomocysteine nucleosidase: mtnN.
  5'-Methylthioadenosine <=> S-Methyl-5-thio-D-ribose 1-phosphate. 5'-Methylthioadenosine + Orthophosphate <=> Adenine + S-Methyl-5-thio-D-ribose 1-phosphate (R01402, EC 2.4.2.28). Catalysed by purine-nucleoside/S-methyl-5'-thioadenosine phosphorylase / adenosine deaminase: pgeF.
  Uroporphyrinogen III <=> Precorrin 2. 2 S-Adenosyl-L-methionine + Uroporphyrinogen III <=> 2 S-Adenosyl-L-homocysteine + Precorrin 2 (R03194, EC 2.1.1.107). Catalysed by uroporphyrinogen III methyltransferase / synthase: cobA.
  Sirohydrochlorin <=> Cobalt-sirohydrochlorin. Sirohydrochlorin + Cobalt ion <=> Cobalt-sirohydrochlorin + 2 H+ (R05807, EC 4.99.1.3). Catalysed by sirohydrochlorin cobaltochelatase: EPH95_14085.
  15-cis-Phytoene <=> all-trans-Phytofluene. 15-cis-Phytoene + Acceptor <=> all-trans-Phytofluene + Reduced acceptor (R09692, EC 1.3.99.28, 1.3.99.29, 1.3.99.31). Catalysed by phytoene desaturase: crtI (EPH95_02295).
  all-trans-Phytofluene <=> all-trans-zeta-Carotene. all-trans-Phytofluene + Acceptor <=> all-trans-zeta-Carotene + Reduced acceptor (R04787, EC 1.3.99.28, 1.3.99.29, 1.3.99.31). Catalysed by phytoene desaturase: crtI.
  all-trans-zeta-Carotene <=> all-trans-Neurosporene. all-trans-zeta-Carotene + Reduced acceptor + Oxygen <=> all-trans-Neurosporene + 2 H2O + Acceptor (R04798, EC 1.3.99.26, 1.3.99.28, 1.3.99.31). Catalysed by phytoene desaturase: crtI.
  all-trans-Neurosporene <=> Lycopene. all-trans-Neurosporene + Reduced acceptor + Oxygen <=> Lycopene + Acceptor + 2 H2O (R04800, EC 1.3.99.26, 1.3.99.31). Catalysed by phytoene desaturase: crtI.
  trans-Anhydromevalonate 5-phosphate <=> Isopentenyl phosphate. trans-Anhydromevalonate 5-phosphate <=> Isopentenyl phosphate + CO2 (R12895, EC 4.1.1.126). Catalysed by flavin prenyltransferase: EPH95_01175.
  5-Aminopentanoate <=> 5-Oxopentanoate. 5-Aminopentanoate + 2-Oxoglutarate <=> 5-Oxopentanoate + L-Glutamate (R02274, EC 2.6.1.48). Catalysed by 4-aminobutyrate aminotransferase / (S)-3-amino-2-methylpropionate transaminase / 5-aminovalerate transaminase: EPH95_18390.
  5-Oxopentanoate <=> Glutarate. 5-Oxopentanoate + NAD+ + H2O <=> Glutarate + NADH + H+ (R02401, EC 1.2.1.20). Catalysed by succinate-semialdehyde dehydrogenase / glutarate-semialdehyde dehydrogenase: EPH95_11220, EPH95_18395.
  (S)-2-Hydroxyglutarate <=> 2-Oxoglutarate. (S)-2-Hydroxyglutarate + Quinone <=> 2-Oxoglutarate + Hydroquinone (R12217, EC 1.1.5.13). Catalysed by (S)-2-hydroxyglutarate dehydrogenase: EPH95_16570.
  1,4-Dihydroxy-2-naphthoyl-CoA <=> 1,4-Dihydroxy-2-naphthoate. 1,4-Dihydroxy-2-naphthoyl-CoA + H2O <=> 1,4-Dihydroxy-2-naphthoate + CoA (R07262, EC 3.1.2.28). Catalysed by 1,4-dihydroxy-2-naphthoyl-CoA hydrolase: EPH95_02220, EPH95_15155.
  L-2-Aminoadipate <=> 2-Oxoadipate. L-2-Aminoadipate + 2-Oxoglutarate <=> 2-Oxoadipate + L-Glutamate (R01939, EC 2.6.1.39). Catalysed by 2-aminoadipate transaminase: EPH95_05435.
  Hydroxypyruvate <=> D-Glycerate. D-Glycerate + NAD+ <=> Hydroxypyruvate + NADH + H+ (R01388, EC 1.1.1.26, 1.1.1.81). Catalysed by glyoxylate reductase: EPH95_14355; glyoxylate/hydroxypyruvate/2-ketogluconate reductase: EPH95_07190.
  D-Glycerate <=> 2-Phospho-D-glycerate. D-Glycerate + ATP <=> 2-Phospho-D-glycerate + ADP (R08572, EC 2.7.1.165). Catalysed by glycerate 2-kinase: EPH95_16925.
  2-Phosphoglycolate <=> Glycolate. 2-Phosphoglycolate + H2O <=> Glycolate + Orthophosphate (R01334, EC 3.1.3.18). Catalysed by phosphoglycolate phosphatase: EPH95_14980.
  Glycolate + Oxygen <=> Glyoxylate + Hydrogen peroxide (R00475, EC 1.1.3.15). Catalysed by glycolate dehydrogenase FAD-linked subunit: EPH95_03545, EPH95_18315; glycolate dehydrogenase FAD-binding subunit: EPH95_03555; glycolate dehydrogenase iron-sulfur subunit: EPH95_03550.
  Glyoxylate + L-Glutamate <=> 2-Oxoglutarate + Glycine. Glycine + 2-Oxoglutarate <=> Glyoxylate + L-Glutamate (R00372, EC 2.6.1.-). Catalysed by 2-aminoadipate transaminase: EPH95_05435.
  Glyoxylate <=> Glycine. L-Alanine + Glyoxylate <=> Pyruvate + Glycine (R00369, EC 2.6.1.-). Catalysed by 2-aminoadipate transaminase: EPH95_05435.
  Hydroxypyruvate <=> D-Glycerate. D-Glycerate + NADP+ <=> Hydroxypyruvate + NADPH + H+ (R01392, EC 1.1.1.79, 1.1.1.81). Catalysed by glyoxylate/hydroxypyruvate/2-ketogluconate reductase: EPH95_07190.
  Uridine <=> alpha-D-Ribose 1-phosphate. Uridine + Orthophosphate <=> Uracil + alpha-D-Ribose 1-phosphate (R01876, EC 2.4.2.2). Catalysed by pyrimidine-nucleoside phosphorylase: EPH95_08655.

This pathway is Metabolic pathways - Salicibibacter halophilus.
KEGG pathway sale01100
